A KEGG organism pathway
Organism: Rhizobium sp. AB2/73 (Prokaryotes > Bacteria > Alphaproteobacteria > Rhizobium)
Projected from a reference pathway through KEGG orthologs, so not all of it need apply to this organism.

Reactions
  Phosphonoacetaldehyde => Acetaldehyde. Phosphonoacetaldehyde + H2O <=> Acetaldehyde + Orthophosphate (R00747, EC 3.11.1.1). Catalysed by phosphonoacetaldehyde hydrolase: I8E17_25355.
  Methylphosphonate => alpha-D-Ribose 1-methylphosphonate 5-triphosphate. ATP + Methylphosphonate <=> alpha-D-Ribose 1-methylphosphonate 5-triphosphate + Adenine (R10185, EC 2.7.8.37). Catalysed by alpha-D-ribose 1-methylphosphonate 5-triphosphate synthase subunit PhnL: phnL (I8E17_18060), I8E17_25085; alpha-D-ribose 1-methylphosphonate 5-triphosphate synthase subunit PhnI: I8E17_18075, I8E17_25070; alpha-D-ribose 1-methylphosphonate 5-triphosphate synthase subunit PhnH: phnH (I8E17_18080), phnH (I8E17_25065); alpha-D-ribose 1-methylphosphonate 5-triphosphate synthase subunit PhnG: phnG (I8E17_18085), I8E17_25060.
  alpha-D-Ribose 1-methylphosphonate 5-triphosphate => alpha-D-Ribose 1-methylphosphonate 5-phosphate. alpha-D-Ribose 1-methylphosphonate 5-triphosphate + H2O <=> alpha-D-Ribose 1-methylphosphonate 5-phosphate + Diphosphate (R10186, EC 3.6.1.63). Catalysed by alpha-D-ribose 1-methylphosphonate 5-triphosphate diphosphatase: I8E17_04395, I8E17_18020, I8E17_25090.
  alpha-D-Ribose 1-methylphosphonate 5-phosphate => Methane + alpha-D-Ribose 1,2-cyclic phosphate 5-phosphate. alpha-D-Ribose 1-methylphosphonate 5-phosphate + S-Adenosyl-L-methionine + Reduced acceptor <=> alpha-D-Ribose 1,2-cyclic phosphate 5-phosphate + Methane + L-Methionine + 5'-Deoxyadenosine + Acceptor (R10204, EC 4.7.1.1). Catalysed by alpha-D-ribose 1-methylphosphonate 5-phosphate C-P lyase: I8E17_18070, I8E17_25075.
  alpha-D-Ribose 1,2-cyclic phosphate 5-phosphate => D-Ribose 1,5-bisphosphate. alpha-D-Ribose 1,2-cyclic phosphate 5-phosphate + H2O <=> D-Ribose 1,5-bisphosphate (R10205, EC 3.1.4.55). Catalysed by phosphoribosyl 1,2-cyclic phosphate phosphodiesterase: I8E17_07535.
  N-Monomethyl-2-aminoethylphosphonate => Phosphonoacetaldehyde. N-Monomethyl-2-aminoethylphosphonate + Oxygen + H2O <=> Phosphonoacetaldehyde + Methylamine + Hydrogen peroxide (R13384, EC 1.5.3.27). Catalysed by 2-(methylaminoethyl)phosphonate oxidase: I8E17_25360.
  2-Aminoethylphosphonate => Phosphonoacetaldehyde. 2-Aminoethylphosphonate + Oxygen + H2O <=> Phosphonoacetaldehyde + Ammonia + Hydrogen peroxide (R13389, EC 1.5.3.27). Catalysed by 2-(methylaminoethyl)phosphonate oxidase: I8E17_25360.

Compounds on the reference map, across all species
Pyruvate; Acetate; Glycine; Formate; Phosphoenolpyruvate; Acetaldehyde; D-Ribose 5-phosphate; D-Ribose 1,5-bisphosphate; Methane; 3-Phosphonopyruvate; Phosphonoacetaldehyde; 2-Aminoethylphosphonate; L-Phosphinothricin; 2-Amino-3-phosphonopropanoate; CMP-2-aminoethylphosphonate; CMP-N-trimethyl-2-aminoethylphosphonate; Diacylglyceryl-2-aminoethylphosphonate; Diacylglyceryl-N-trimethyl-2-aminoethylphosphonate; Lipophosphonoglycan; (2-Amino-1-hydroxyethyl)phosphonate; N-Monomethyl-2-aminoethylphosphonate; N-Dimethyl-2-aminoethylphosphonate; Ceramide 2-aminoethylphosphonate; Phosphonoacetate; Ciliatocholate; 1-Carboxyvinyl carboxyphosphonate; 3-(Hydrohydroxyphosphoryl)pyruvate; 2-Hydroxyethylphosphonate; Hydroxymethylphosphonate; Phosphonoformate; Bialaphos; N-Trimethyl-2-aminoethylphosphonate; Rhizocticin B; 2-Oxo-4-phosphonobutanoate; FR 900098; Formylphosphonate; Rhizocticin A; Phosphonoformyl-CMP; 2-Phosphinomethylmalate; Deamino-alpha-keto-demethylphosphinothricin; N-Acetyldemethylphosphinothricin; N-Acetyldemethylphosphinothricin tripeptide; N-Acetylbialaphos; N-Acetylphosphinothricin; Rhizocticin C; Rhizocticin D; Demethylphosphinothricin; Methylphosphonate; alpha-D-Ribose 1-methylphosphonate 5-triphosphate; alpha-D-Ribose 1-methylphosphonate 5-phosphate; alpha-D-Ribose 1,2-cyclic phosphate 5-phosphate; D-Ribose 2,5-bisphosphate; 3-Phosphinomethylmalate; 2-Acetamidoethylphosphonate; N-Ethylacetamide; (R)-2-(Phosphonomethyl)malate; (1R)-(2-Amino-1-hydroxyethyl)phosphonate

Name of this pathway: Phosphonate and phosphinate metabolism - Rhizobium sp. AB2/73
KEGG pathway rhib00440
Class: Metabolism > Metabolism of other amino acids

Natural products containing carbon-phosphorous bonds, so-called C-P compounds, are derivatives of phosphonate and phosphinate with substitution of alkyl group for hydrogen of phosphorus-hydrogen bonds. C-P compounds have been found in many organisms, but only protists and bacteria, mostly Actinobacteria, have biosynthetic capacity. A common reaction in the biosynthetic pathway is C-P bond forming reaction from phosphoenolpyruvate (PEP) to phosphonopyruvate (PnPy) catalyzed by PEP phosphomutase. 2-Aminoethylphosphonate (AEP) is the most abundant C-P compound in the natural world. AEP derivatives include phosphonoprotein, phosphonoglycan, and phosphonolipid. Other known C-P compounds are bioactive substances used in medicine (antibiotics) and agriculture (herbicide) such as fosfomycin, FR-33289, rhizocticin, and bialaphos.

Related pathways
  Glycolysis / Gluconeogenesis; Pentose phosphate pathway; Glycine, serine and threonine metabolism
